One subsystem of AGORA2 Acinetobacter baumannii AB TG2026, a genome-scale metabolic model of Acinetobacter baumannii AB TG2026, version 2.01: 9 reactions and 10 genes.

- D-Fructose 6-phosphate + L-glutamine → D-Glucosamine 6-phosphate + L-glutamate in the cytosol. Glutamine-Fructose-6-Phosphate Transaminase (EC 2.6.1.16), encoded by 1221277.3.3583.peg.
- N-Acetyl-D-glucosamine 1-phosphate + H+ + UTP → Diphosphate + UDP-N-acetyl-alpha-D-glucosamine(2-) in the cytosol. UDP-N-Acetylglucosamine Diphosphorylase (EC 2.7.7.23), encoded by 1221277.3.3582_5_4.peg.
- UDP-N-acetyl-alpha-D-glucosamine(2-) ⇌ UDP-N-acetyl-D-mannosamine in the cytosol. UDP-N-acetylglucosamine 2-epimerase (EC 5.1.3.14), encoded by B774_RS0101170.
- H2O + UDP-N-acetyl-alpha-D-glucosamine(2-) ⇌ N-acetyl-D-mannosamine + H+ + UDP in the cytosol. UDP-N-acetyl-D-glucosamine 2-epimerase (Hydrolysis) (EC 3.2.1.183, 5.1.3.14, 5.1.3.7), encoded by B774_RS0101170.
- N-acetyl-D-mannosamine + H2O + Phosphoenolpyruvate → N-acetylneuraminate + phosphate in the cytosol. N-acetylneuraminate synthase (EC 2.5.1.56, 4.1.3.19), encoded by B774_RS0115140.
- N-acetylneuraminate + CTP → CMP-N-acetyl-beta-neuraminate(2-) + Diphosphate in the cytosol. CMP Sialic Acid Synthase (EC 2.7.7.43), encoded by B774_RS0115155 or B774_RS0115150.
- UDP-N-acetyl-alpha-D-glucosamine(2-) ⇌ UDP-N-acetyl-D-galactosamine(2-) in the cytosol. UDP-N-Acetylglucosamine 4-Epimerase (EC 5.1.3.7), encoded by B774_RS0120915 or B774_RS0107860.
- (R)-3-Hydroxytetradecanoyl-[acyl-carrier protein] + UDP-N-acetyl-alpha-D-glucosamine(2-) ⇌ acyl carrier protein + UDP-3-O-(3-hydroxytetradecanoyl)-N-acetylglucosamine in the cytosol. UDP-N-acetylglucosamine acyltransferase (EC 2.3.1.129), encoded by B774_RS0116955.
- Phosphoenolpyruvate + UDP-N-acetyl-alpha-D-glucosamine(2-) ⇌ phosphate + UDP-N-acetyl-3-O-(1-carboxyvinyl)-D-glucosamine in the cytosol. UDP-N-acetylglucosamine 1-carboxyvinyltransferase (EC 2.5.1.7), encoded by B774_RS0104120.

Subsystem: Aminosugar metabolism